Prochlorococcus_marinus_subsp._pastoris_str._CCMP1986_SEED_model (yw595/SEED): Pyrimidine metabolism
Organism: Prochlorococcus marinus subsp. pastoris str. CCMP1986
23 reactions and 13 genes.
The model file names no subsystems; reactions are grouped by the subsystem or pathway that their identifiers have in BiGG, VMH, KEGG or MetaCyc, so a group may be only a fragment of its pathway.

- ATP + CMP ⇌ ADP + CDP in the cytosol. ATP:CMP phosphotransferase (EC 2.7.4.14, 2.7.4.25), encoded by peg.1586.
- ATP + CDP ⇌ ADP + CTP in the cytosol. ATP:nucleoside-diphosphate phosphatransferase (EC 2.7.4.6), encoded by peg.46.
- ATP + NH3 + UTP ⇌ ADP + Phosphate + CTP + 2 H+ in the cytosol. UTP:ammonia ligase(ADP-forming) (EC 6.3.4.2), encoded by peg.1685.
- H2O + CTP + H+ → NH3 + UTP in the cytosol. CTP aminohydrolase (EC 3.5.4.13), encoded by peg.242.
- H2O + UTP → PPi + UMP in the cytosol. Uridine triphosphate pyrophosphohydrolase (EC 3.6.1.8), encoded by peg.1680.
- ATP + UMP ⇌ ADP + UDP in the cytosol. ATP:nucleoside-phosphate phosphotransferase (EC 2.7.4.4), encoded by peg.519.
- H2O + ATP + L-Glutamine + UTP → ADP + Phosphate + L-Glutamate + CTP + 2 H+ in the cytosol. UTP:ammonia ligase(ADP-forming) (EC 6.3.4.2), encoded by peg.1685.
- ATP + UDP ⇌ ADP + UTP in the cytosol. ATP:nucleoside-diphosphate phosphatransferase (EC 2.7.4.6), encoded by peg.46.
- CDP + trdrd → H2O + dCDP + trdox in the cytosol. 2'-Deoxycytidine diphosphate:oxidized-thioredoxin 2'-oxidoreductase (EC 1.17.4.1), encoded by AUTOCOMPLETION.
- ATP + dCDP ⇌ ADP + dCTP in the cytosol. ATP:nucleoside-diphosphate phosphatransferase (EC 2.7.4.6), encoded by peg.46.
- H2O + H+ + dCTP → NH3 + dUTP in the cytosol. dCTP aminohydrolase (EC 3.5.4.13), encoded by peg.242.
- H2O + dUTP → PPi + dUMP in the cytosol. dUTP nucleotidohydrolase (EC 3.6.1.23), encoded by peg.1680.
- H2O + dUMP → Phosphate + H+ + Deoxyuridine in the cytosol. 5'-nucleotidase (dUMP) (EC 3.1.3.5), encoded by peg.1267.
- ATP + dUMP ⇌ ADP + dUDP in the cytosol. ATP:dTMP phosphotransferase (EC 2.7.4.4), encoded by peg.519.
- ATP + dUDP ⇌ ADP + dUTP in the cytosol. ATP:nucleoside-diphosphate phosphatransferase (EC 2.7.4.6), encoded by peg.46.
- 5-10-Methylenetetrahydrofolate + dUMP → dTMP + Dihydrofolate in the cytosol. 5,10-Methylenetetrahydrofolate:dUMP C-methyltransferase (EC 2.1.1.45), encoded by AUTOCOMPLETION.
- ATP + dTMP ⇌ ADP + dTDP in the cytosol. ATP:dTMP phosphotransferase (EC 2.7.4.9), encoded by peg.130.
- ATP + dTDP ⇌ ADP + TTP in the cytosol. ATP:nucleoside-diphosphate phosphatransferase (EC 2.7.4.6), encoded by peg.46.
- ATP + dCMP ⇌ ADP + dCDP in the cytosol. ATP:CMP phosphotransferase (EC 2.7.4.14, 2.7.4.25), encoded by peg.1586.
- H2O + H+ + 5-Methylcytosine → NH3 + Thymine in the cytosol. 5-Methylcytosine aminohydrolase (EC 3.5.4.1), encoded by peg.1300.
- H2O + H+ + Cytosine → NH3 + Uracil in the cytosol. Cytosine aminohydrolase (EC 3.5.4.1), encoded by peg.1300.
- Uracil + ribose-5-phosphate ⇌ H2O + Pseudouridine 5'-phosphate in the cytosol. Uracil hydro-lyase (adding D-ribose 5-phosphate) (EC 4.2.1.70), encoded by (peg.1529 and peg.1343) or (peg.193).
- ITP + Cytidine ⇌ CMP + IDP in the cytosol. ITP:cytidine 5'-phosphotransferase (EC 2.7.1.48), encoded by peg.1586.